EMBL GEMs Dialister invisus DSM 15470: Reactions with no subsystem
Organism: Dialister invisus DSM 15470
10 reactions and 6 genes.

- Acetaldehyde + H+ + Nicotinamide adenine dinucleotide phosphate - reduced → Ethanol + Nicotinamide adenine dinucleotide phosphate in the cytosol. Alcohol dehydrogenase (ethanol, NADP) (EC 1.1.1.71), encoded by GCWU000321_RS08285.
- Arsenate + Reduced thioredoxin → Arsenite + H2O + Oxidized thioredoxin in the cytosol. Arsenate reductase (thioredoxin) (EC 1.20.4.4), no gene assigned.
- LL-2,6-Diaminoheptanedioate + 2-Oxoglutarate → L-Glutamate + H+ + H2O + 2,3,4,5-Tetrahydrodipicolinate in the cytosol. LL-diaminopimelate aminotransferase (EC 2.6.1.83), encoded by GCWU000321_RS00155.
- 0.000215957 10-Formyltetrahydrofolate + 0.497466 L-Alanine + 0.000215957 S-Adenosyl-L-methionine + 0.286451 L-Arginine + 0.233442 L-Asparagine + 0.233442 L-Aspartate + 52.4155 ATP + 0.00504062 Calcium + 0.00504062 Chloride + 0.000557809 Coenzyme A + 9.68419e-05 Co2+ + 0.129292 CTP + 0.000686609 Cu2+ + 0.0886878 L-Cysteine + 0.0253397 DATP + 0.0261638 DCTP + 0.0261638 DGTP + 0.0253397 DTTP + 0.000215957 Flavin adenine dinucleotide oxidized + 0.00650293 Fe2+ + 0.00756142 Fe3+ + 0.254849 L-Glutamine + 0.254849 L-Glutamate + 0.59329 Glycine + 0.208303 GTP + 47.0666 H2O + 0.0917461 L-Histidine + 0.281354 L-Isoleucine + 0.189029 Potassium + 0.436303 L-Leucine + 0.332324 L-Lysine + 0.148832 L-Methionine + 0.00840103 Magnesium + 0.000215957 5,10-Methylenetetrahydrofolate + 0.000669178 Mn2+ + 9.68419e-05 Menaquinol 8 + 0.00177318 Nicotinamide adenine dinucleotide + 0.000432883 Nicotinamide adenine dinucleotide phosphate + 0.179414 L-Phenylalanine + 0.214074 L-Proline + 0.000215957 Pyridoxal 5'-phosphate + 0.000215957 Riboflavin + 0.208977 L-Serine + 0.004201 Sulfate + 0.000215957 5,6,7,8-Tetrahydrofolate + 0.000215957 Thiamine diphosphate + 0.245675 L-Threonine + 0.0550478 L-Tryptophan + 0.133541 L-Tyrosine + 0.0968419 Undecaprenyl-diphospho-N-acetylmuramoyl-(N-acetylglucosamine)-L-ala-D-glu-meso-2,6-diaminopimeloyl-D-ala-D-ala + 0.139553 UTP + 0.409798 L-Valine + 0.000330231 Zinc → 52.2462 ADP + 52.2462 H+ + 52.242 Phosphate + 0.749462 Diphosphate in the cytosol. Biomass reaction, no gene assigned.
- (S)-3-Hydroxydodecanoyl-CoA ⇌ H2O + Trans Dodec 2 enoyl CoA in the cytosol. 3 hydroxyacyl CoA dehydratase  3 hydroxydodecanoyl CoA, no gene assigned.
- 2-Hydroxyhepta-2-4-dienedioate ⇌ 2-Oxohept-3-ene-1,7-dioate in the cytosol. 2-hydroxyhepta-2,4-diene-1,7-dioate isomerase, no gene assigned.
- 5-Formamido-1-(5-phospho-D-ribosyl)imidazole-4-carboxamide → H2O + IMP in the cytosol. IMP cyclohydrolase (EC 3.5.4.10), encoded by WP_040381232.1.
- Nicotinate D-ribonucleotide + Diphosphate ⇌ H+ + Nicotinate + 5-Phospho-alpha-D-ribose 1-diphosphate in the cytosol. Nicotinate phosphoribosyltransferase, encoded by WP_007070512.1.
- 3-Phospho-D-glyceroyl phosphate + ADP ⇌ 3-Phospho-D-glycerate + ATP in the cytosol. Phosphoglycerate kinase, encoded by GCWU000321_RS02255.
- Coenzyme A + Pyruvate + Ferredoxin (oxidized form 4:2) ⇌ Acetyl-CoA + CO2 + H+ + Ferredoxin (reduced form 4:2) in the cytosol. Pyruvate synthase, encoded by WP_040381590.1.